Glycolysis/gluconeogenesis in Clostridium clostridioforme CM201
Subsystem of AGORA 1.03 Clostridium clostridioforme CM201, a genome-scale metabolic model of Clostridium clostridioforme CM201. It holds 32 reactions and 66 genes.

- H2O + Salicin 6-phosphate => 2-(Hydroxymethyl)phenol + D-Glucose 6-phosphate in the cytosol. 6-phospho-beta-glucosidase (EC 3.2.1.86), encoded by g.32465.CDS.5304 or g.32465.CDS.5663 or g.32465.CDS.797.
- D-Glucose 6-phosphate <=> beta-D-glucose 6-phosphate in the cytosol. alpha-D-Glucose 6-phosphate ketol-isomerase (EC 5.1.3.15, 5.3.1.9), encoded by g.32465.CDS.1528.
- beta-D-glucose 6-phosphate <=> D-Fructose 6-phosphate in the cytosol. beta-D-Glucose 6-phosphate ketol-isomerase (EC 5.3.1.9), encoded by g.32465.CDS.1528.
- ATP + D-Fructose 6-phosphate => ADP + D-Fructose 1,6-bisphosphate + H+ in the cytosol. Phosphofructokinase (EC 2.7.1.11), encoded by 999410.3.peg.1281 or 999410.3.peg.2413 or 999410.3.peg.2973 or 999410.3.peg.3126 or 999410.3.peg.3132 or 999410.3.peg.4566 or 999410.3.peg.5048.
- D-Fructose 1,6-bisphosphate <=> Dihydroxyacetone phosphate + Glyceraldehyde 3-phosphate in the cytosol. Fructose-Bisphosphate Aldolase (EC 4.1.2.13), encoded by 999410.3.peg.1028 or 999410.3.peg.2063 or 999410.3.peg.2597 or 999410.3.peg.4427 or 999410.3.peg.4564 or 999410.3.peg.4565 or 999410.3.peg.5007 or 999410.3.peg.5405.
- Dihydroxyacetone phosphate <=> Glyceraldehyde 3-phosphate in the cytosol. Triose-Phosphate Isomerase (EC 5.3.1.1), encoded by 999410.3.peg.2414 or 999410.3.peg.4567 or 999410.3.peg.5584.
- Glyceraldehyde 3-phosphate + NAD+ + phosphate <=> 3-Phospho-D-glyceroyl phosphate + H+ + NADH in the cytosol. Glyceraldehyde-3-Phosphate Dehydrogenase (EC 1.2.1.12, 1.2.1.59), encoded by 999410.3.peg.3022 or 999410.3.peg.5586.
- 3-Phospho-D-glyceroyl phosphate + H2O => 3-Phospho-D-glycerate + H+ + phosphate in the cytosol. Acylphosphatase (EC 3.6.1.7), encoded by g.32465.CDS.4637.
- 3-Phospho-D-glycerate + ATP <=> 3-Phospho-D-glyceroyl phosphate + ADP in the cytosol. Phosphoglycerate Kinase (EC 2.7.2.3), encoded by 999410.3.peg.5585.
- 3-Phospho-D-glyceroyl phosphate <=> 2,3-bisphosphonato-D-glycerate(5-) + H+ in the cytosol. Diphosphoglyceromutase (EC 5.4.2.4), encoded by g.32465.CDS.2642.
- D-Glycerate 2-phosphate <=> 3-Phospho-D-glycerate in the cytosol. Phosphoglycerate Mutase (EC 5.4.2.1, 5.4.2.11, 5.4.2.12), encoded by 999410.3.peg.3131 or 999410.3.peg.5583.
- D-Fructose 1,6-bisphosphate + H2O => D-Fructose 6-phosphate + phosphate in the cytosol. Fructose-Bisphosphatase (EC 3.1.3.11), encoded by 999410.3.peg.3613 or 999410.3.peg.637.
- D-Glucose 6-phosphate <=> D-Fructose 6-phosphate in the cytosol. Glucose-6-Phosphate Isomerase (EC 5.3.1.9), encoded by 999410.3.peg.1179.
- D-Glucose 1-phosphate <=> D-Glucose 6-phosphate in the cytosol. Phosphoglucomutase (EC 5.4.2.2, 5.4.2.5, 5.4.2.8), no gene assigned.
- H2O + Salicin 6-phosphate => 2-(Hydroxymethyl)phenol + beta-D-glucose 6-phosphate in the cytosol. Salicin 6 phosphate glucohydrolase, encoded by (g.32465.CDS.5663 or g.32465.CDS.797 or g.32465.CDS.5304) or (g.32465.CDS.5304 or g.32465.CDS.5663 or g.32465.CDS.797).
- Arbutin 6-phosphate + H2O => D-Glucose 6-phosphate + Hydroquinone in the cytosol. Arbutin 6-phosphate glucohydrolase (EC 3.2.1.86), encoded by g.32465.CDS.5304 or g.32465.CDS.5663 or g.32465.CDS.797.
- Arbutin 6-phosphate + H2O => beta-D-glucose 6-phosphate + Hydroquinone in the cytosol. Arbutin 6-phosphate glucohydrolase, encoded by (g.32465.CDS.797 or g.32465.CDS.5663 or g.32465.CDS.5304) or (g.32465.CDS.797 or g.32465.CDS.5663 or g.32465.CDS.5304).
- ethanol + NAD+ <=> acetaldehyde + H+ + NADH in the cytosol. alcohol dehydrogenase (ethanol) (EC 1.1.1.1, 1.1.1.71), encoded by (g.32465.CDS.5707 or g.32465.CDS.1346 or g.32465.CDS.4120 or g.32465.CDS.1037 or g.32465.CDS.1238) or (g.32465.CDS.1238 or g.32465.CDS.5707 or g.32465.CDS.1346 or g.32465.CDS.1037 or g.32465.CDS.4120).
- 6-Phospho-beta-D-glucosyl-(1,4)-D-glucose + H2O => D-Glucose 6-phosphate + D-glucose in the cytosol. 6-phospho-beta-glucosidase, encoded by (g.32465.CDS.797 or g.32465.CDS.5663 or g.32465.CDS.5304) or (g.32465.CDS.5304 or g.32465.CDS.5663 or g.32465.CDS.797).
- beta D-glucose <=> D-glucose in the cytosol. aldose 1-epimerase (glucose), reversible, encoded by g.32465.CDS.5105.
- ATP + D-glucose => ADP + D-Glucose 6-phosphate + H+ in the cytosol. Hexokinase (D-Glucose:ATP) (EC 2.7.1.1, 2.7.1.2), encoded by 999410.3.peg.1864 or 999410.3.peg.3512.
- D-Glycerate 2-phosphate <=> H2O + Phosphoenolpyruvate in the cytosol. Enolase (EC 4.2.1.11), encoded by 999410.3.peg.3725 or 999410.3.peg.4655.
- ADP + H+ + Phosphoenolpyruvate => ATP + pyruvate in the cytosol. Pyruvate Kinase (EC 2.7.1.40), encoded by g.32465.CDS.496.
- (S)-lactate + NAD+ <=> H+ + NADH + pyruvate in the cytosol. L-Lactate Dehydrogenase (EC 1.1.1.27), encoded by g.32465.CDS.650 or g.32465.CDS.650.
- ATP + phosphate + pyruvate => AMP + H+ + Phosphoenolpyruvate + Diphosphate in the cytosol. Pyruvate,phosphate dikinase. (EC 2.7.9.1), encoded by g.32465.CDS.73.
- ATP + H2O + pyruvate => AMP + 2 H+ + Phosphoenolpyruvate + phosphate in the cytosol. phosphoenolpyruvate synthase (EC 2.7.9.2), encoded by g.32465.CDS.1582.
- ATP + D-Fructose 1-phosphate => ADP + D-Fructose 1,6-bisphosphate + H+ in the cytosol. fructose-1-phosphate kinase (EC 2.7.1.56), encoded by 999410.3.peg.287.
- ATP + D-Glucose 1-phosphate + H+ => ADP alpha-D-glucoside(2-) + Diphosphate in the cytosol. glucose-1-phosphate adenylyltransferase (EC 2.7.7.27), encoded by g.32465.CDS.2467 and (g.32465.CDS.2326 or g.32465.CDS.1377 or g.32465.CDS.1855).
- ATP + beta D-glucose => ADP + beta-D-glucose 6-phosphate + H+ in the cytosol. ATPD-glucose 6-phosphotransferase, encoded by g.32465.CDS.3062 or g.32465.CDS.1875.
- dihydrolipoamide + NAD+ => H+ + lipoamide + NADH in the cytosol. pyruvate dehydrogenase (dihydrolipoamide dehydrogenase), encoded by g.32465.CDS.4647 or g.32465.CDS.5424 or g.32465.CDS.1461.
- GTP + Oxaloacetate => CO2 + GDP + Phosphoenolpyruvate in the cytosol. Phosphoenolpyruvate Carboxykinase (GTP), encoded by g.32465.CDS.4760.
- ATP + D-Tagatose 6-phosphate => ADP + H+ + D-Tagatose 1,6-biphosphate in the cytosol. Phosphofructokinase (EC 2.7.1.11, 2.7.1.144, 2.7.1.56), encoded by (g.32465.CDS.19 and unknown gene) or (g.32465.CDS.3417 or g.32465.CDS.5232 or g.32465.CDS.1294 or g.32465.CDS.4553 or g.32465.CDS.2923 or g.32465.CDS.3139 or g.32465.CDS.2791) or g.32465.CDS.2636.

Genes: g.32465.CDS.5304, g.32465.CDS.5663, g.32465.CDS.797, g.32465.CDS.4637, g.32465.CDS.5707, g.32465.CDS.1346, g.32465.CDS.4120, g.32465.CDS.1037, g.32465.CDS.1238, g.32465.CDS.2642, 999410.3.peg.3725, 999410.3.peg.4655, 999410.3.peg.1028, 999410.3.peg.2063, 999410.3.peg.2597, 999410.3.peg.4427, 999410.3.peg.4564, 999410.3.peg.4565, 999410.3.peg.5007, 999410.3.peg.5405, 999410.3.peg.3613, 999410.3.peg.637, 999410.3.peg.287, g.32465.CDS.1528, g.32465.CDS.5105, 999410.3.peg.3022, 999410.3.peg.5586, g.32465.CDS.2467, g.32465.CDS.2326, g.32465.CDS.1377, g.32465.CDS.1855, 999410.3.peg.1864, 999410.3.peg.3512, g.32465.CDS.3062, g.32465.CDS.1875, g.32465.CDS.650, g.32465.CDS.4647, g.32465.CDS.5424, g.32465.CDS.1461, g.32465.CDS.4760, 999410.3.peg.1281, 999410.3.peg.2413, 999410.3.peg.2973, 999410.3.peg.3126, 999410.3.peg.3132, 999410.3.peg.4566, 999410.3.peg.5048, g.32465.CDS.19, g.32465.CDS.3417, g.32465.CDS.5232, g.32465.CDS.1294, g.32465.CDS.4553, g.32465.CDS.2923, g.32465.CDS.3139, g.32465.CDS.2791, g.32465.CDS.2636, 999410.3.peg.1179, 999410.3.peg.5585, 999410.3.peg.3131, 999410.3.peg.5583, g.32465.CDS.73, g.32465.CDS.1582, g.32465.CDS.496, 999410.3.peg.2414, 999410.3.peg.4567, 999410.3.peg.5584